Cofactor and Prosthetic Group Biosynthesis in an organism or community that the file does not name
Subsystem of M_xanthus_model_V3_hdca_ttdca (BondonMickael/M_xanthus-E_coli-Predation), a genome-scale metabolic model of an organism or community that the file does not name. It holds 5 reactions and 2 genes.
The model file names no subsystems; reactions are grouped by the subsystem or pathway that their identifiers have in BiGG, VMH, KEGG or MetaCyc, so a group may be only a fragment of its pathway.

reaction | equation | compartment | EC | gene rule | PMID
O-Succinylbenzoyl-CoA 1,4-dihydroxy-2-naphthoate-lyase | Succinylbenzoyl-CoA -> CoA + 1-4-Dihydroxy-2-naphthoate | cytosol | 4.1.3.36 | MXAN_3154 | -
4-amino-2-methyl-5-phosphomethylpyrimidine synthetase | AIR + H2O + NAD <-> 4-Amino-5-phosphomethyl-2-methylpyrimidine + 2 Formate + 2 H+ + NADH | cytosol | - | MXAN_4235 | -
2-octaprenylphenol hydroxylase | 2 2-Octaprenylphenol + O2 -> 2 2-Octaprenyl-6-hydroxyphenol | cytosol | - | - | -
2-octaprenyl-6-methoxyphenol hydroxylase | 2-Octaprenyl-6-methoxyphenol + O2 -> 2-Octaprenyl-6-methoxy-1,4-benzoquinone + H2O | cytosol | - | - | -
thiazole phosphate synthesis | ATP + L-Cysteine + 1-deoxy-D-xylulose5-phosphate + L-Tyrosine -> 4-Hydroxy-benzylalcohol + 4-Methyl-5--2-phosphoethyl-thiazole + L-Alanine + AMP + CO2 + H2O + H+ + PPi | cytosol | - | - | -

Genes: MXAN_3154, MXAN_4235